One subsystem of Gut microbiome atlas model msp_0446c, a genome-scale metabolic model of Oribacterium sinus (metagenomic species pangenome msp_0446c): 20 reactions.
The model file names no subsystems; reactions are grouped by the subsystem or pathway that their identifiers have in BiGG, VMH, KEGG or MetaCyc, so a group may be only a fragment of its pathway.

reaction | equation | compartment | EC | gene rule | PMID
UDPglucose 4-epimerase | UDP-glucose <=> UDP-galactose | cytosol | 5.1.3.2 | - | -
UDP-D-galactopyranose furanomutase | UDP-galactose <=> UDP-D-galacto-1,4-furanose | cytosol | 5.4.99.9 | - | -
UDPglucose:alpha-D-galactose-1-phosphate uridylyltransferase | UDP-glucose + D-Galactose 1-phosphate <=> UDP-galactose + Glucose-1-phosphate | cytosol | 2.7.7.12 | - | -
Galactosylglycerol galactohydrolase | H2O + Galactosylglycerol => Glycerol + Galactose | cytosol | 3.2.1.22 | - | -
ATP:D-galactose 1-phosphotransferase | ATP + Galactose => ADP + D-Galactose 1-phosphate | cytosol | 2.7.1.6 | - | -
1-alpha-D-Galactosyl-myo-inositol galactohydrolase | H2O + Galactinol => Galactose + L-Inositol | cytosol | 3.2.1.22 | - | -
Epimelibiose galactohydrolase | H2O + Epimelibiose => Galactose + D-Mannose | cytosol | 3.2.1.22 | - | -
Melibiitol galactohydrolase | H2O + Melibiitol => Galactose + Sorbitol | cytosol | 3.2.1.22 | - | -
ATP:D-tagatose-6-phosphate 1-phosphotransferase | ATP + D-Tagatose 6-phosphate => ADP + D-Tagatose 1,6-biphosphate | cytosol | 2.7.1.11, 2.7.1.144, 2.7.1.145, 2.7.1.56 | - | -
D-Tagatose 1,6-bisphosphate triosephosphate lyase | D-Tagatose 1,6-biphosphate <=> Glycerone-phosphate + Glyceraldehyde3-phosphate | cytosol | 4.1.2.40 | - | -
ITP:D-Tagatose 6-phosphate 1-phosphotransferase | ITP + D-Tagatose 6-phosphate <=> IDP + D-Tagatose 1,6-biphosphate | cytosol | 2.7.1.11 | - | -
CTP:D-Tagatose 6-phosphate 1-phosphotransferase | CTP + D-Tagatose 6-phosphate => CDP + D-Tagatose 1,6-biphosphate | cytosol | 2.7.1.11 | - | -
UTP:D-Tagatose 6-phosphate 1-phosphotransferase | UTP + D-Tagatose 6-phosphate => UDP + D-Tagatose 1,6-biphosphate | cytosol | 2.7.1.11 | - | -
a-galactosidase (stachyose) | H2O + Stachyose => Galactose + Melitose | cytosol | 3.2.1.22 | - | -
Raffinose galactohydrolase | H2O + Melitose => Sucrose + Galactose | cytosol | 3.2.1.22 | - | -
alpha-D-Glucoside glucohydrolase | H2O + Sucrose => D-Glucose + D-Fructose | cytosol | 3.2.1.20, 3.2.1.26, 3.2.1.48 | - | -
Raffinose fructohydrolase | H2O + Melitose => D-Fructose + Melibiose | cytosol | 3.2.1.26 | - | -
alpha-D-Glucoside glucohydrolase | H2O + Melibiose => D-Glucose + Galactose | cytosol | 3.2.1.20, 3.2.1.22 | - | -
Stachyose fructohydrolase | H2O + Stachyose => D-Fructose + Manninotriose | cytosol | 3.2.1.26 | - | -
rxn03838 | H2O + Manninotriose => Galactose + Melibiose | cytosol | 3.2.1.22 | - | -

Subsystem: Galactose metabolism